NADH to cytochrome bd oxidase electron transfer I in an organism or community that the file does not name
Subsystem of filtered-Reactions.tbl (DriesClose/Validation-PaRMMoSaHN), a genome-scale metabolic model of an organism or community that the file does not name. It holds 15 reactions and 6 genes.

1. quinone reductase, EC 7.1.1.2, 1.6.5.3
   H+ + NADH + Menaquinone 7 -> NAD + mql7  (cytosol)
   Genes: KDHFCO_00385 or KDHFCO_01890

2. NADH:ubiquinone oxidoreductase, EC 7.1.1.2, 1.6.5.3
   H+ + NADH + Q -> NAD + QH2  (cytosol)
   Genes: KDHFCO_01890 or KDHFCO_09010 or KDHFCO_09015

3. cytochrome oxidase bd (ubiquinol-8: 2 protons) (periplasm), EC 7.1.1.7, 1.10.3.14
   2 H+ [cytosol] + 0.5 O2 [cytosol] + Ubiquinol-8 [cytosol] -> H2O [cytosol] + 2 H+ [extracellular space] + Ubiquinone-8 [cytosol]
   Genes: KDHFCO_09640 and KDHFCO_09645

4. NADH dehydrogenase (ubiquinone-8 & 3 protons) (periplasm), EC 7.1.1.2, 1.6.5.3
   5 H+ [cytosol] + NADH [cytosol] + Ubiquinone-8 [cytosol] <-> NAD [cytosol] + 4 H+ [extracellular space] + Ubiquinol-8 [cytosol]
   Genes: KDHFCO_01890

5. dihydronicotinamide adenine dinucleotide-coenzyme Q reductase, EC 7.1.1.2, 1.6.5.3
   H+ + NADH + Ubiquinone-8 -> NAD + Ubiquinol-8  (cytosol)
   Genes: KDHFCO_01890

6. Complex I dehydrogenase, EC 7.1.1.2, 1.6.5.3
   H+ + NADH + Ubiquinone-6 -> NAD + Ubiquinol-6  (cytosol)
   Genes: KDHFCO_01890

7. ubiquinol oxidase, EC 7.1.1.7, 1.10.3.14
   4 H+ [cytosol] + O2 [cytosol] + 2 Ubiquinol-8 [cytosol] -> 2 H2O [cytosol] + 4 H+ [extracellular space] + 2 Ubiquinone-8 [cytosol]
   Genes: KDHFCO_09640 and KDHFCO_09645

8. NADH dehydrogenase (menaquinone-7 & 4 protons), EC 7.1.1.2, 1.6.5.3
   5 H+ [cytosol] + NADH [cytosol] + Menaquinone 7 [cytosol] -> NAD [cytosol] + 4 H+ [extracellular space] + mql7 [cytosol]
   Genes: KDHFCO_01890

9. NADH dehydrogenase (methylmenaquinone-7 & 4 protons), EC 7.1.1.2, 1.6.5.3
   5 H+ [cytosol] + NADH [cytosol] + methylmenaquinone 7 [cytosol] <-> NAD [cytosol] + 4 H+ [extracellular space] + methymenaquinol 7 [cytosol]
   Genes: KDHFCO_01890

10. NADH dehydrogenase (menaquinone-8 & 0 protons), EC 7.1.1.2, 1.6.5.3
   H+ + NADH + Menaquinone 8 -> NAD + Menaquinol 8  (cytosol)
   Genes: KDHFCO_01890

11. NADH dehydrogenase (menaquinone-8 & 3 protons) (periplasm), EC 7.1.1.2, 1.6.5.3
   NAD [cytosol] + 3 H+ [extracellular space] + Menaquinol 8 [cytosol] -> 4 H+ [cytosol] + NADH [cytosol] + Menaquinone 8 [cytosol]
   Genes: KDHFCO_01890

12. NADH dehydrogenase (menaquinone-8 & 2 protons), EC 7.1.1.2, 1.6.5.3
   3 H+ [cytosol] + NADH [cytosol] + Menaquinone 8 [cytosol] -> NAD [cytosol] + 2 H+ [extracellular space] + Menaquinol 8 [cytosol]
   Genes: KDHFCO_01890

13. NADH dehydrogenase (demethylmenaquinone-8 & 3 protons) (periplasm), EC 7.1.1.2, 1.6.5.3
   NAD [cytosol] + 3 H+ [extracellular space] + 2-Demethylmenaquinol 8 [cytosol] -> 4 H+ [cytosol] + NADH [cytosol] + 2-Demethylmenaquinone 8 [cytosol]
   Genes: KDHFCO_01890

14. quinone reductase, EC 7.1.1.2, 1.6.5.3
   H+ + NADH + 2-Demethylmenaquinone 8 -> NAD + 2-Demethylmenaquinol 8  (cytosol)
   Genes: KDHFCO_00385 or KDHFCO_01890

15. NADH dehydrogenase (demethylmenaquinone-8 & 2.8 protons), EC 7.1.1.2, 1.6.5.3
   3.8 H+ [cytosol] + NADH [cytosol] + 2-Demethylmenaquinone 8 [cytosol] -> NAD [cytosol] + 2.8 H+ [extracellular space] + 2-Demethylmenaquinol 8 [cytosol]
   Genes: KDHFCO_01890

Genes: KDHFCO_00385, KDHFCO_01890, KDHFCO_09010, KDHFCO_09015, KDHFCO_09640, KDHFCO_09645